gapfilled_cpd00056_c0 (C-CoMP-STC/GEM-mit1002): Pentose phosphate pathway
Organism: an organism or community that the file does not name
21 reactions and 14 genes.
The model file names no subsystems; reactions are grouped by the subsystem or pathway that their identifiers have in BiGG, VMH, KEGG or MetaCyc, so a group may be only a fragment of its pathway.

reaction | equation | compartment | EC | gene rule | PMID
rxn00772_c0: ATP:D-ribose 5-phosphotransferase | ATP + D-Ribose => ADP + H+ + ribose-5-phosphate | cytosol | 2.7.1.15 | 2885 | -
rxn00777_c0: D-ribose-5-phosphate aldose-ketose-isomerase | ribose-5-phosphate <=> D-Ribulose5-phosphate | cytosol | 5.3.1.6 | 2889 | -
rxn01116_c0: D-Ribulose-5-phosphate 3-epimerase | D-Ribulose5-phosphate <=> D-Xylulose5-phosphate | cytosol | 5.1.3.1 | 425 | -
rxn01200_c0: Sedoheptulose-7-phosphate:D-glyceraldehyde-3-phosphate glycolaldehyde transferase | Glyceraldehyde3-phosphate + Sedoheptulose7-phosphate <=> ribose-5-phosphate + D-Xylulose5-phosphate | cytosol | 2.2.1.1 | 839 | -
rxn00770_c0: ATP:D-ribose-5-phosphate diphosphotransferase | ATP + ribose-5-phosphate <=> AMP + H+ + PRPP | cytosol | 2.7.6.1 | 1447 or 1448 | -
rxn00778_c0: D-Ribose 1,5-phosphomutase | Ribose 1-phosphate <=> ribose-5-phosphate | cytosol | 5.4.2.2, 5.4.2.7 | - | -
rxn15114_c0: D-ribose-5-phosphate aldose-ketose-isomerase | alpha-D-Ribose 5-phosphate <=> D-Ribulose5-phosphate | cytosol | 5.3.1.6 | - | -
rxn03643_c0: D-arabino-hex-3-ulose-6-phosphate formaldehyde-lyase (D-ribulose-5-phosphate-forming) | Formaldehyde + D-Ribulose5-phosphate <=> D-arabino-6-Phospho-hex-3-ulose | cytosol | 4.1.2.43 | - | -
rxn16622_c0: D-arabino-hex-3-ulose-6-phosphate isomerase | D-arabino-6-Phospho-hex-3-ulose <=> 6-O-phosphonato-beta-D-fructofuranose | cytosol | 5.3.1.27 | - | -
rxn29919_c0: TRANSALDOL-RXN | Glyceraldehyde3-phosphate + Sedoheptulose7-phosphate <=> D-Erythrose4-phosphate + 6-O-phosphonato-beta-D-fructofuranose | cytosol | 2.2.1.2 | - | -
rxn01333_c0: sedoheptulose-7-phosphate:D-glyceraldehyde-3-phosphate glyceronetransferase | Glyceraldehyde3-phosphate + Sedoheptulose7-phosphate <=> D-fructose-6-phosphate + D-Erythrose4-phosphate | cytosol | 2.2.1.2 | 2976 | -
rxn01987_c0: Deoxyribokinase | ADP + H+ + deoxyribose-5-phosphate <=> ATP + Thyminose | cytosol | 2.7.1.15 | 2885 | -
rxn01975_c0: beta-D-Glucose-6-phosphate:NADP+ 1-oxoreductase | NADP + beta-D-Glucose 6-phosphate <=> NADPH + H+ + 6-phospho-D-glucono-1-5-lactone | cytosol | 1.1.1.49 | - | -
rxn01476_c0: 6-Phospho-D-glucono-1,5-lactone lactonohydrolase | H2O + 6-phospho-D-glucono-1-5-lactone => H+ + 6-Phospho-D-gluconate | cytosol | 3.1.1.31 | 2323 | -
rxn01477_c0: 6-Phospho-D-gluconate hydro-lyase(2-dehydro-3-deoxy-6-phospho-D-gluconate-forming) | 6-Phospho-D-gluconate => H2O + 2-Keto-3-deoxy-6-phosphogluconate | cytosol | 4.2.1.12 | 2322 | -
rxn03884_c0: 2-dehydro-3-deoxy-D-gluconate-6-phosphate D-glyceraldehyde-3-phosphate-lyase | 2-Keto-3-deoxy-6-phosphogluconate <=> Pyruvate + Glyceraldehyde3-phosphate | cytosol | 4.1.2.-, 4.1.2.14 | 2320 or 2349 | -
rxn01115_c0: 6-Phospho-D-gluconate:NADP+ 2-oxidoreductase (decarboxylating) | NADP + 6-Phospho-D-gluconate => NADPH + CO2 + D-Ribulose5-phosphate | cytosol | 1.1.1.351, 1.1.1.44 | 2314 | -
rxn15296_c0: 6-Phospho-D-gluconate hydro-lyase(2-dehydro-3-deoxy-6-phospho-D-gluconate-forming) | 6-Phospho-D-gluconate => H2O + 2-Dehydro-3-deoxy-D-galactonate 6-phosphate | cytosol | 4.2.1.12 | 2322 | -
rxn01275_c0: ATP:D-Gluconate 6-phosphotransferase | ATP + GLCN <=> ADP + H+ + 6-Phospho-D-gluconate | cytosol | 2.7.1.12 | - | -
rxn01121_c0: D-gluconate hydro-lyase (2-dehydro-3-deoxy-D-gluconate-forming) | GLCN => H2O + 2-keto-3-deoxygluconate | cytosol | 4.2.1.140, 4.2.1.39 | - | -
rxn01123_c0: ATP:2-dehydro-3-deoxy-D-gluconate 6-phosphotransferase | ATP + 2-keto-3-deoxygluconate => ADP + H+ + 2-Keto-3-deoxy-6-phosphogluconate | cytosol | 2.7.1.178, 2.7.1.45 | 3194 or 2350 | -

Genes: 2320, 2349, 2889, 2885, 2322, 3194, 2350, 425, 2323, 2976, 1447, 1448, 2314, 839